A KEGG organism pathway
Organism: Cyanistes caeruleus (blue tit) (Eukaryotes > Animals > Birds > Passeriformes) (part 8 of 13)
Genes are placed on KEGG's reference pathway by orthology. The organism may not use every step.

## Further reactions
* 2-Methylprop-2-enoyl-CoA <=> (S)-3-Hydroxyisobutyryl-CoA. 2-Methylprop-2-enoyl-CoA + H2O <=> (S)-3-Hydroxyisobutyryl-CoA (R04224, EC 4.2.1.17). Catalysed by enoyl-CoA hydratase: ECHS1; enoyl-CoA hydratase / 3-hydroxyacyl-CoA dehydrogenase / 3,2-trans-enoyl-CoA isomerase: EHHADH; enoyl-CoA hydratase / long-chain 3-hydroxyacyl-CoA dehydrogenase: HADHA.
* (S)-3-Hydroxyisobutyryl-CoA <=> (S)-3-Hydroxyisobutyrate. (S)-3-Hydroxyisobutyryl-CoA + H2O <=> CoA + (S)-3-Hydroxyisobutyrate (R05064, EC 3.1.2.4). Catalysed by 3-hydroxyisobutyryl-CoA hydrolase: HIBCH.
* (S)-3-Hydroxyisobutyrate <=> (S)-Methylmalonate semialdehyde. (S)-3-Hydroxyisobutyrate + NAD+ <=> (S)-Methylmalonate semialdehyde + NADH + H+ (R05066, EC 1.1.1.31). Catalysed by 3-hydroxyisobutyrate dehydrogenase: HIBADH (111923425).
* (S)-Methylmalonate semialdehyde <=> Propanoyl-CoA. (S)-Methylmalonate semialdehyde + CoA + NAD+ <=> Propanoyl-CoA + CO2 + NADH + H+ (R00935, EC 1.2.1.27). Catalysed by malonate-semialdehyde dehydrogenase (acetylating) / methylmalonate-semialdehyde dehydrogenase: ALDH6A1.
* (S)-Methylmalonate semialdehyde <=> Methylmalonate. (S)-Methylmalonate semialdehyde + NAD+ + H2O <=> Methylmalonate + NADH + H+ (R03869, EC 1.2.1.3). Catalysed by aldehyde dehydrogenase (NAD+): ALDH2, 111937815, 111937817; aldehyde dehydrogenase family 9 member A1: ALDH9A1; aldehyde dehydrogenase family 7 member A1: ALDH7A1.
* (S)-Methylmalonate semialdehyde <=> Methylmalonate. Methylmalonate + Hydrogen peroxide <=> (S)-Methylmalonate semialdehyde + Oxygen + H2O (R03871, EC 1.2.3.1). Catalysed by aldehyde oxidase: AOX1.
* (S)-Methylmalonate semialdehyde <=> L-3-Aminoisobutanoate. L-3-Aminoisobutanoate + 2-Oxoglutarate <=> (S)-Methylmalonate semialdehyde + L-Glutamate (R04188, EC 2.6.1.22). Catalysed by 4-aminobutyrate aminotransferase / (S)-3-amino-2-methylpropionate transaminase: ABAT.
* 2-Methylpropanoyl-CoA <=> [Dihydrolipoyllysine-residue (2-methylpropanoyl)transferase] S-(2-methylpropanoyl)dihydrolipoyllysine. 2-Methylpropanoyl-CoA + Enzyme N6-(dihydrolipoyl)lysine <=> CoA + [Dihydrolipoyllysine-residue (2-methylpropanoyl)transferase] S-(2-methylpropanoyl)dihydrolipoyllysine (R02662, EC 2.3.1.168). Catalysed by 2-oxoisovalerate dehydrogenase E2 component (dihydrolipoyl transacylase): DBT.
* (9Z,12Z,15Z)-Octadecatrienoic acid <=> Phosphatidylcholine. Phosphatidylcholine + H2O <=> 1-Acyl-sn-glycero-3-phosphocholine + (9Z,12Z,15Z)-Octadecatrienoic acid (R07859, EC 3.1.1.4). Catalysed by secretory phospholipase A2: PLA2G12A (111927777), PLA2G12B (111931457), PLA2G10 (111936259), PLA2G1B (111936596), PROCA1 (111937947), 111938461, 111938462, 111938524, 111939398; phospholipase B1, membrane-associated: PLB1 (111927632); cytosolic phospholipase A2: 111930078, 111930079, PLA2G4F (111930080), 111930225, 111930226, 111930228, 111930229, 111930230, PLA2G4A (111932478); calcium-independent phospholipase A2: PLA2G6 (111931233).
* Phosphatidylcholine <=> Phosphatidate. Phosphatidylcholine + H2O <=> Phosphatidate + Choline (R01310, EC 3.1.4.4). Catalysed by phospholipase D1/2: PLD1 (111933332); phospholipase D3/4: PLD4 (111929757).
* Phosphatidylcholine <=> Phosphatidylserine. Phosphatidylcholine + L-Serine <=> Phosphatidylserine + Choline (R07377). Catalysed by phosphatidylserine synthase 1: PTDSS1 (111924524).
* Phenylpyruvate <=> 2-Hydroxyphenylacetate. Phenylpyruvate + Oxygen <=> 2-Hydroxyphenylacetate + CO2 (R01372, EC 1.13.11.27). Catalysed by 4-hydroxyphenylpyruvate dioxygenase: HPD.
* Phenylpyruvate <=> 2-Hydroxy-3-phenylpropenoate (R01378, EC 5.3.2.1). Catalysed by phenylpyruvate tautomerase: MIF (111936762).
* L-Phenylalanine <=> Phenylpyruvate. L-Phenylalanine + H2O + Oxygen <=> Phenylpyruvate + Ammonia + Hydrogen peroxide (R00689, EC 1.4.3.2). Catalysed by L-amino-acid oxidase: IL4I1.
* Phenylacetic acid <=> Phenylacetaldehyde. Phenylacetaldehyde + NAD+ + H2O <=> Phenylacetic acid + NADH + H+ (R02536, EC 1.2.1.5). Catalysed by aldehyde dehydrogenase (NAD(P)+): 111930508, 111930509.
* Phenylacetic acid <=> Phenylacetaldehyde. Phenylacetaldehyde + NADP+ + H2O <=> Phenylacetic acid + NADPH + H+ (R02537, EC 1.2.1.5). Catalysed by aldehyde dehydrogenase (NAD(P)+): 111930508, 111930509.
* 3-Fumarylpyruvate <=> Fumarate + Pyruvate. 3-Fumarylpyruvate + H2O <=> Fumarate + Pyruvate (R01085, EC 3.7.1.5). Catalysed by acylpyruvate hydrolase: FAHD1 (111945463).
* Gentisate aldehyde <=> 2,5-Dihydroxybenzoate. 2,5-Dihydroxybenzoate + Hydrogen peroxide <=> Gentisate aldehyde + Oxygen + H2O (R02657, EC 1.2.3.1). Catalysed by aldehyde oxidase: AOX1.
* L-Phenylalanine <=> Phenethylamine. L-Phenylalanine <=> Phenethylamine + CO2 (R00699, EC 4.1.1.28). Catalysed by aromatic-L-amino-acid/L-tryptophan decarboxylase: DDC.
* L-Phenylalanine <=> L-Tyrosine. Tetrahydrobiopterin + L-Phenylalanine + Oxygen <=> Dihydrobiopterin + L-Tyrosine + H2O (R01795, EC 1.14.16.1). Catalysed by phenylalanine-4-hydroxylase: PAH (111936097).
* L-Tyrosine + 3,4-Dihydroxy-L-phenylalanine <=> Dopaquinone. 3,4-Dihydroxy-L-phenylalanine + L-Tyrosine + Oxygen <=> Dopaquinone + 3,4-Dihydroxy-L-phenylalanine + H2O (R02078, EC 1.14.18.1). Catalysed by tyrosinase: TYR.
* 3-(4-Hydroxyphenyl)pyruvate <=> 2-Hydroxy-3-(4-hydroxyphenyl)propenoate (R03342, EC 5.3.2.1). Catalysed by phenylpyruvate tautomerase: MIF.
* 4-Hydroxyphenylacetaldehyde <=> 4-Hydroxyphenylacetate. 4-Hydroxyphenylacetaldehyde + NAD+ + H2O <=> 4-Hydroxyphenylacetate + NADH + H+ (R02695, EC 1.2.1.5). Catalysed by aldehyde dehydrogenase (NAD(P)+): 111930508, 111930509.
* 4-Hydroxyphenylacetaldehyde <=> 4-Hydroxyphenylacetate. 4-Hydroxyphenylacetaldehyde + NADP+ + H2O <=> 4-Hydroxyphenylacetate + NADPH + H+ (R02697, EC 1.2.1.5). Catalysed by aldehyde dehydrogenase (NAD(P)+): 111930508, 111930509.
* Mandelonitrile <=> Prunasin. Prunasin + H2O <=> Mandelonitrile + D-Glucose (R02558, EC 3.2.1.21). Catalysed by beta-glucosidase: 111944486.
* Prunasin <=> Amygdalin. Prunasin + D-Glucose <=> Amygdalin + H2O (R02985, EC 3.2.1.21). Catalysed by beta-glucosidase: 111944486.
* Quercetin <=> Isoquercitrin. Isoquercitrin + H2O <=> Quercetin + beta-D-Glucose (R13065, EC 3.2.1.21). Catalysed by beta-glucosidase: 111944486.
* 4-Coumaryl alcohol <=> p-Hydroxyphenyl lignin (R04007, EC 1.11.1.7). Catalysed by peroxiredoxin 6: PRDX6 (111932494).
* Coniferyl alcohol <=> Guaiacyl lignin (R02596, EC 1.11.1.7). Catalysed by peroxiredoxin 6: PRDX6.
* Sinapyl alcohol <=> Syringyl lignin (R03919, EC 1.11.1.7). Catalysed by peroxiredoxin 6: PRDX6.
* cis-Aconitate <=> Itaconate. cis-Aconitate <=> Itaconate + CO2 (R02243, EC 4.1.1.6). Catalysed by aconitate decarboxylase: ACOD1 (111928603), 111929257.
* Citrate <=> beta-Citryl-L-glutamate. ATP + Citrate + L-Glutamate <=> ADP + Orthophosphate + beta-Citryl-L-glutamate (R10677, EC 6.3.1.17). Catalysed by beta-citrylglutamate/N-acetylaspartylglutamate synthase: RIMKLB (111925810).
* 3-Phospho-D-glyceroyl phosphate <=> 2,3-Bisphospho-D-glycerate (R01662, EC 5.4.2.4). Catalysed by bisphosphoglycerate/phosphoglycerate mutase: BPGM.
* 2,3-Bisphospho-D-glycerate <=> 3-Phospho-D-glycerate. 2,3-Bisphospho-D-glycerate + Protein histidine <=> 3-Phospho-D-glycerate + Protein N(tau)-phospho-L-histidine (R01516, EC 5.4.2.11). Catalysed by bisphosphoglycerate/phosphoglycerate mutase: BPGM.
* 2,3-Bisphospho-D-glycerate <=> 2-Phospho-D-glycerate. 2,3-Bisphospho-D-glycerate + H2O <=> 2-Phospho-D-glycerate + Orthophosphate (R09532, EC 3.1.3.80). Catalysed by multiple inositol-polyphosphate phosphatase / 2,3-bisphosphoglycerate 3-phosphatase: MINPP1 (111931623).
* D-Ribulose 5-phosphate <=> D-Ribulose. ATP + D-Ribulose <=> ADP + D-Ribulose 5-phosphate (R01526, EC 2.7.1.47). Catalysed by D-ribulokinase: FGGY (111932996).
* GTP <=> GMP. GTP + H2O <=> GMP + Diphosphate (R00426, EC 3.6.1.9). Catalysed by ectonucleotide pyrophosphatase/phosphodiesterase family member 1/3: ENPP1, ENPP3.
* GMP <=> GDP. GDP + H2O <=> GMP + Orthophosphate (R00328, EC 3.6.1.5, 3.6.1.6). Catalysed by apyrase: ENTPD3, ENTPD1, ENTPD8; ectonucleoside triphosphate diphosphohydrolase 5/6: ENTPD6 (111942216), ENTPD5 (111945531); soluble calcium-activated nucleotidase 1: CANT1 (111937476); ectonucleoside triphosphate diphosphohydrolase 4: ENTPD4 (111938755).
* GDP <=> GTP. GTP + H2O <=> GDP + Orthophosphate (R00335, EC 3.6.1.5). Catalysed by apyrase: ENTPD3, ENTPD1, ENTPD8.
* Guanosine 3'-diphosphate 5'-triphosphate <=> Guanosine 3',5'-bis(diphosphate). Guanosine 3'-diphosphate 5'-triphosphate + H2O <=> Guanosine 3',5'-bis(diphosphate) + Orthophosphate (R03409, EC 3.6.1.11). Catalysed by exopolyphosphatase: PRUNE1 (111939471).
* GDP <=> GTP. GTP + Pyruvate <=> GDP + Phosphoenolpyruvate (R00430, EC 2.7.1.40). Catalysed by pyruvate kinase: PKM.
* GTP <=> 3',5'-Cyclic GMP. GTP <=> 3',5'-Cyclic GMP + Diphosphate (R00434, EC 4.6.1.1, 4.6.1.2). Catalysed by adenylate cyclase 1: ADCY1 (111923918); adenylate cyclase 2: ADCY2 (111925673); adenylate cyclase 5: ADCY5 (111932249); adenylate cyclase 6: ADCY6 (111940536); adenylate cyclase 7: ADCY7 (111934618); adenylate cyclase 8: 111925137, ADCY8 (111925138); adenylate cyclase 9: ADCY9 (111935874); guanylate cyclase soluble subunit alpha: GUCY1A2 (111924184), GUCY1A1 (111927848); guanylate cyclase soluble subunit beta: GUCY1B1 (111927850), 111933549; heat-stable enterotoxin receptor: GUCY2C (111934182); guanylate cyclase 2F: GUCY2F (111924707); atrial natriuretic peptide receptor 2: NPR2 (111940997), 111941232.
* 3',5'-Cyclic GMP <=> GMP. 3',5'-Cyclic GMP + H2O <=> GMP (R01234, EC 3.1.4.17, 3.1.4.35). Catalysed by dual 3',5'-cyclic-AMP and -GMP phosphodiesterase 11: PDE11A (111932048); calcium/calmodulin-dependent 3',5'-cyclic nucleotide phosphodiesterase: PDE1C (111923690), PDE1A (111932028); rod cGMP-specific 3',5'-cyclic phosphodiesterase subunit beta: PDE6B (111940890); cone cGMP-specific 3',5'-cyclic phosphodiesterase subunit alpha': PDE6C (111931189); retinal rod rhodopsin-sensitive cGMP 3',5'-cyclic phosphodiesterase subunit delta: PDE6D (111933419); retinal cone rhodopsin-sensitive cGMP 3',5'-cyclic phosphodiesterase subunit gamma: PDE6H (111930500); high affinity cGMP-specific 3',5'-cyclic phosphodiesterase 9: PDE9A (111927568); cGMP-specific 3',5'-cyclic phosphodiesterase: PDE5A (111929022); cGMP-dependent 3',5'-cyclic phosphodiesterase: PDE2A (111941154); cAMP and cAMP-inhibited cGMP 3',5'-cyclic phosphodiesterase 10: PDE10A (111926935); cGMP-inhibited 3',5'-cyclic phosphodiesterase A: PDE3A (111923310).
* Guanine <=> GMP. GMP + Diphosphate <=> Guanine + 5-Phospho-alpha-D-ribose 1-diphosphate (R01229, EC 2.4.2.8). Catalysed by hypoxanthine phosphoribosyltransferase: 111922220, 111922339, HPRT1 (111928740).
* Xanthine <=> Xanthosine 5'-phosphate. Xanthosine 5'-phosphate + Diphosphate <=> Xanthine + 5-Phospho-alpha-D-ribose 1-diphosphate (R02142, EC 2.4.2.8). Catalysed by hypoxanthine phosphoribosyltransferase: 111922220, 111922339, HPRT1.
* Xanthosine 5'-phosphate <=> Xanthosine. Xanthosine 5'-phosphate + H2O <=> Xanthosine + Orthophosphate (R02719, EC 3.1.3.5). Catalysed by 5'-nucleotidase: 111930760, NT5C2, NT5M, NT5C, 111938924, NT5C1A, NT5C1B; 5'-nucleotidase: NT5E.
* Xanthosine <=> Xanthine. Xanthosine + Orthophosphate <=> Xanthine + alpha-D-Ribose 1-phosphate (R02297, EC 2.4.2.1). Catalysed by purine-nucleoside phosphorylase: PNP.
* 1,7-Dimethylxanthine <=> 5-Acetylamino-6-formylamino-3-methyluracil (R07940, EC 2.3.1.5). Catalysed by arylamine N-acetyltransferase: NAT1 (111934448), 111934450, 111934451.
* 1,7-Dimethylxanthine <=> 1,7-Dimethyluric acid. 1,7-Dimethylxanthine + Oxygen + H2O <=> 1,7-Dimethyluric acid + Hydrogen peroxide (R07977, EC 1.17.3.2). Catalysed by xanthine dehydrogenase/oxidase: XDH.
* dGTP <=> dGMP. dGTP + H2O <=> dGMP + Diphosphate (R01855, EC 3.6.1.-). Catalysed by XTP/dITP diphosphohydrolase: ITPA (111932664).
* Deoxyguanosine <=> dGMP. ATP + Deoxyguanosine <=> ADP + dGMP (R01967, EC 2.7.1.113). Catalysed by deoxycitidine/deoxyadenosine/deoxyguanosine kinase: DCK (111929482), 111945349; deoxyguanosine kinase: DGUOK (111938881).
* Deoxyguanosine <=> dGMP. dGMP + H2O <=> Deoxyguanosine + Orthophosphate (R01968, EC 3.1.3.5, 3.1.3.89). Catalysed by 5'-nucleotidase: 111930760, NT5C2, NT5M, NT5C, 111938924, NT5C1A, NT5C1B; 5'-deoxynucleotidase: HDDC2 (111927220); 5'-nucleotidase: NT5E.
* Deoxyguanosine <=> Guanine. Deoxyguanosine + Orthophosphate <=> Guanine + 2-Deoxy-D-ribose 1-phosphate (R01969, EC 2.4.2.1). Catalysed by purine-nucleoside phosphorylase: PNP.
* Dihydrofolate <=> Folate. Dihydrofolate + NAD+ <=> Folate + NADH + H+ (R02235, EC 1.5.1.3). Catalysed by dihydrofolate reductase: DHFR.
* Folate <=> Tetrahydrofolate. Tetrahydrofolate + 2 NAD+ <=> Folate + 2 NADH + 2 H+ (R00937, EC 1.5.1.3). Catalysed by dihydrofolate reductase: DHFR.
* Tetrahydrofolate <=> 10-Formyltetrahydrofolate. 10-Formyltetrahydrofolate + NADP+ + H2O <=> Tetrahydrofolate + CO2 + NADPH + H+ (R00941, EC 1.5.1.6). Catalysed by formyltetrahydrofolate dehydrogenase: ALDH1L2 (111931314).
* 5,10-Methylenetetrahydrofolate <=> 5-Methyltetrahydrofolate. 5-Methyltetrahydrofolate + NADP+ <=> 5,10-Methylenetetrahydrofolate + NADPH + H+ (R01224, EC 1.5.1.53). Catalysed by methylenetetrahydrofolate reductase (NADPH): MTHFR (111938714).
* Tetrahydrofolate <=> Folinic acid. Folinic acid + L-Glutamate <=> Tetrahydrofolate + N-Formyl-L-glutamate (R03189, EC 2.1.2.5). Catalysed by glutamate formiminotransferase / formiminotetrahydrofolate cyclodeaminase: FTCD.
* Folinic acid <=> 5,10-Methenyltetrahydrofolate. ATP + Folinic acid + H+ <=> ADP + Orthophosphate + 5,10-Methenyltetrahydrofolate (R02301, EC 6.3.3.2). Catalysed by 5-formyltetrahydrofolate cyclo-ligase: MTHFS (111934051).
* 5,10-Methenyltetrahydrofolate <=> 5-Formiminotetrahydrofolate. 5-Formiminotetrahydrofolate + H+ <=> 5,10-Methenyltetrahydrofolate + Ammonia (R02302, EC 4.3.1.4). Catalysed by glutamate formiminotransferase / formiminotetrahydrofolate cyclodeaminase: FTCD.
* Tetrahydrofolate <=> 10-Formyltetrahydrofolate. L-Methionyl-tRNA + 10-Formyltetrahydrofolate <=> Tetrahydrofolate + N-Formylmethionyl-tRNA (R03940, EC 2.1.2.9). Catalysed by methionyl-tRNA formyltransferase: MTFMT (111933864).
* Tetrahydrofolate <=> 5,10-Methenyltetrahydrofolate. 5'-Phosphoribosylglycinamide + 5,10-Methenyltetrahydrofolate + H2O <=> 5'-Phosphoribosyl-N-formylglycinamide + Tetrahydrofolate (R04326, EC 2.1.2.2). Catalysed by phosphoribosylamine--glycine ligase / phosphoribosylglycinamide formyltransferase / phosphoribosylformylglycinamidine cyclo-ligase: GART, 111928969.
* Folate <=> Tetrahydrofolate. Tetrahydrofolate + 2 NADP+ <=> Folate + 2 NADPH + 2 H+ (R00940, EC 1.5.1.3). Catalysed by dihydrofolate reductase: DHFR.
* Dihydrofolate <=> Folate. Dihydrofolate + NADP+ <=> Folate + NADPH + H+ (R02236, EC 1.5.1.3). Catalysed by dihydrofolate reductase: DHFR.
* L-Methionine <=> 4-Methylthio-2-oxobutanoic acid. L-Methionine + H2O + Oxygen <=> 4-Methylthio-2-oxobutanoic acid + Ammonia + Hydrogen peroxide (R00648, EC 1.4.3.2). Catalysed by L-amino-acid oxidase: IL4I1.
* Methanethiol <=> Hydrogen sulfide. Methanethiol + Oxygen + H2O <=> Hydrogen sulfide + Formaldehyde + Hydrogen peroxide (R01851, EC 1.8.3.4). Catalysed by methanethiol oxidase: 111939555, 111943383.
* Thiosulfate <=> Sulfite. Thiosulfate + Cyanide ion <=> Sulfite + Thiocyanate (R01931, EC 2.8.1.1). Catalysed by thiosulfate/3-mercaptopyruvate sulfurtransferase: MPST.
* ADP <=> AMP. ADP + H2O <=> AMP + Orthophosphate (R00122, EC 3.6.1.5). Catalysed by apyrase: ENTPD3, ENTPD1, ENTPD8.
* AMP <=> Adenosine. ATP + Adenosine <=> ADP + AMP (R00185, EC 2.7.1.20). Catalysed by adenosine kinase: ADK (111931063).
* Adenosine <=> Adenine. Adenosine + Orthophosphate <=> Adenine + alpha-D-Ribose 1-phosphate (R01561, EC 2.4.2.1). Catalysed by purine-nucleoside phosphorylase: PNP; purine-nucleoside/S-methyl-5'-thioadenosine phosphorylase / adenosine deaminase: LACC1.
* AMP <=> Adenine. AMP + Diphosphate <=> Adenine + 5-Phospho-alpha-D-ribose 1-diphosphate (R00190, EC 2.4.2.7). Catalysed by adenine phosphoribosyltransferase: APRT (111934405).
* P1,P4-Bis(5'-adenosyl)tetraphosphate <=> ATP. P1,P4-Bis(5'-adenosyl)tetraphosphate + H2O <=> ATP + AMP (R00184, EC 3.6.1.17). Catalysed by bis(5'-nucleosidyl)-tetraphosphatase: NUDT2 (111941034).
* ATP <=> AMP. ATP + H2O <=> AMP + Diphosphate (R00087, EC 3.6.1.9). Catalysed by ectonucleotide pyrophosphatase/phosphodiesterase family member 1/3: ENPP1, ENPP3.
* ATP <=> 3',5'-Cyclic AMP. ATP <=> 3',5'-Cyclic AMP + Diphosphate (R00089, EC 4.6.1.1). Catalysed by adenylate cyclase 1: ADCY1; adenylate cyclase 2: ADCY2; adenylate cyclase 5: ADCY5; adenylate cyclase 6: ADCY6; adenylate cyclase 7: ADCY7; adenylate cyclase 8: 111925137, ADCY8; adenylate cyclase 9: ADCY9.
* 3',5'-Cyclic AMP <=> AMP. 3',5'-Cyclic AMP + H2O <=> AMP (R00191, EC 3.1.4.17, 3.1.4.53). Catalysed by cAMP-specific phosphodiesterase 4: PDE4B (111932963), PDE4C (111940275), PDE4D (111941471); dual 3',5'-cyclic-AMP and -GMP phosphodiesterase 11: PDE11A; calcium/calmodulin-dependent 3',5'-cyclic nucleotide phosphodiesterase: PDE1C, PDE1A; cGMP-dependent 3',5'-cyclic phosphodiesterase: PDE2A; high affinity cAMP-specific 3',5'-cyclic phosphodiesterase 7: PDE7A (111924687), PDE7B (111926805); high affinity cAMP-specific and IBMX-insensitive 3',5'-cyclic phosphodiesterase 8: PDE8A (111934084), PDE8B (111941479); cAMP and cAMP-inhibited cGMP 3',5'-cyclic phosphodiesterase 10: PDE10A; cGMP-inhibited 3',5'-cyclic phosphodiesterase A: PDE3A.
* dATP <=> dADP. dATP + Pyruvate <=> dADP + Phosphoenolpyruvate (R01138, EC 2.7.1.40). Catalysed by pyruvate kinase: PKM.
* dADP <=> dAMP. ATP + dAMP <=> ADP + dADP (R01547, EC 2.7.4.3). Catalysed by adenylate kinase: AK7, AK4, AK5, AK1, AK8, AK2; adenylate kinase: AK6; adenylate/nucleoside-diphosphate kinase: AK9.
* dAMP <=> Deoxyadenosine. dAMP + H2O <=> Deoxyadenosine + Orthophosphate (R02088, EC 3.1.3.5, 3.1.3.89). Catalysed by 5'-nucleotidase: 111930760, NT5C2, NT5M, NT5C, 111938924, NT5C1A, NT5C1B; 5'-deoxynucleotidase: HDDC2; 5'-nucleotidase: NT5E.
* Deoxyadenosine <=> Deoxyinosine. Deoxyadenosine + H2O <=> Deoxyinosine + Ammonia (R02556, EC 3.5.4.4). Catalysed by adenosine deaminase: ADA; adenosine deaminase CECR1: ADA2.
* Deoxyadenosine <=> Adenine. Deoxyadenosine + Orthophosphate <=> Adenine + 2-Deoxy-D-ribose 1-phosphate (R02557, EC 2.4.2.1). Catalysed by purine-nucleoside phosphorylase: PNP.
* dAMP <=> Deoxyadenosine. ATP + Deoxyadenosine <=> ADP + dAMP (R02089, EC 2.7.1.76). Catalysed by deoxycitidine/deoxyadenosine/deoxyguanosine kinase: DCK, 111945349.
* Hydrogen sulfide <=> S-Sulfanylglutathione. Hydrogen sulfide + Glutathione + Quinone <=> S-Sulfanylglutathione + Hydroquinone (R11929, EC 1.8.5.8). Catalysed by eukaryotic sulfide quinone oxidoreductase: SQOR (111934099).
* Cob(I)yrinate a,c diamide <=> Adenosyl cobyrinate a,c diamide. Cob(I)yrinate a,c diamide + ATP <=> Adenosyl cobyrinate a,c diamide + Triphosphate (R05220, EC 2.5.1.17). Catalysed by cob(I)alamin adenosyltransferase: MMAB.
* 1-(5'-Phosphoribosyl)-5-amino-4-imidazolecarboxamide <=> 5-Amino-4-imidazolecarboxyamide. 1-(5'-Phosphoribosyl)-5-amino-4-imidazolecarboxamide + Diphosphate <=> 5-Amino-4-imidazolecarboxyamide + 5-Phospho-alpha-D-ribose 1-diphosphate (R04378, EC 2.4.2.7). Catalysed by adenine phosphoribosyltransferase: APRT.
* Hypoxanthine <=> Deoxyinosine. Deoxyinosine + Orthophosphate <=> Hypoxanthine + 2-Deoxy-D-ribose 1-phosphate (R02748, EC 2.4.2.1). Catalysed by purine-nucleoside phosphorylase: PNP.
* IMP <=> Hypoxanthine. IMP + Diphosphate <=> Hypoxanthine + 5-Phospho-alpha-D-ribose 1-diphosphate (R01132, EC 2.4.2.8). Catalysed by hypoxanthine phosphoribosyltransferase: 111922220, 111922339, HPRT1.
* IMP <=> GMP. IMP + Ammonia + NADP+ <=> GMP + NADPH + H+ (R01134, EC 1.7.1.7). Catalysed by GMP reductase: GMPR (111923772).
* Dimethylallyl diphosphate <=> tRNA containing 6-isopentenyladenosine. Dimethylallyl diphosphate + tRNA adenine <=> Diphosphate + tRNA containing 6-isopentenyladenosine (R01122, EC 2.5.1.75). Catalysed by tRNA dimethylallyltransferase: TRIT1 (111939132).
* 3-Methyl-2-oxobutanoic acid <=> [Dihydrolipoyllysine-residue (2-methylpropanoyl)transferase] S-(2-methylpropanoyl)dihydrolipoyllysine. 3-Methyl-2-oxobutanoic acid + Enzyme N6-(lipoyl)lysine <=> [Dihydrolipoyllysine-residue (2-methylpropanoyl)transferase] S-(2-methylpropanoyl)dihydrolipoyllysine + CO2 (R01701, EC 1.2.4.4). Catalysed by 2-oxoisovalerate dehydrogenase E1 component subunit beta: BCKDHB.
* 2-Oxobutanoate <=> 2-(alpha-Hydroxypropyl)thiamine diphosphate. 2-Oxobutanoate + Thiamin diphosphate <=> 2-(alpha-Hydroxypropyl)thiamine diphosphate + CO2 (R10996, EC 1.2.4.4). Catalysed by 2-oxoisovalerate dehydrogenase E1 component subunit beta: BCKDHB.
* 2-(alpha-Hydroxypropyl)thiamine diphosphate <=> Enzyme N6-(S-propyldihydrolipoyl)lysine. 2-(alpha-Hydroxypropyl)thiamine diphosphate + Enzyme N6-(lipoyl)lysine <=> Enzyme N6-(S-propyldihydrolipoyl)lysine + Thiamin diphosphate (R10997, EC 1.2.4.4). Catalysed by 2-oxoisovalerate dehydrogenase E1 component subunit beta: BCKDHB.
* (S)-3-Methyl-2-oxopentanoic acid <=> [Dihydrolipoyllysine-residue (2-methylpropanoyl)transferase] S-(2-methylbutanoyl)dihydrolipoyllysine. (S)-3-Methyl-2-oxopentanoic acid + Enzyme N6-(lipoyl)lysine <=> [Dihydrolipoyllysine-residue (2-methylpropanoyl)transferase] S-(2-methylbutanoyl)dihydrolipoyllysine + CO2 (R04225, EC 1.2.4.4). Catalysed by 2-oxoisovalerate dehydrogenase E1 component subunit beta: BCKDHB.
* (S)-2-Methylbutanoyl-CoA <=> [Dihydrolipoyllysine-residue (2-methylpropanoyl)transferase] S-(2-methylbutanoyl)dihydrolipoyllysine. (S)-2-Methylbutanoyl-CoA + Enzyme N6-(dihydrolipoyl)lysine <=> CoA + [Dihydrolipoyllysine-residue (2-methylpropanoyl)transferase] S-(2-methylbutanoyl)dihydrolipoyllysine (R03174, EC 2.3.1.168). Catalysed by 2-oxoisovalerate dehydrogenase E2 component (dihydrolipoyl transacylase): DBT.
* D-Fructose <=> D-Fructose 6-phosphate. ATP + D-Fructose <=> ADP + D-Fructose 6-phosphate (R00760, EC 2.7.1.1). Catalysed by hexokinase: 111931491, HK1, HK3, 111938897.
* D-Fructose 1-phosphate <=> Glycerone phosphate. D-Fructose 1-phosphate <=> Glycerone phosphate + D-Glyceraldehyde (R02568, EC 4.1.2.13). Catalysed by fructose-bisphosphate aldolase, class I: ALDOC, ALDOB.
* alpha-D-Glucose <=> beta-D-Glucose (R01602, EC 5.1.3.3). Catalysed by aldose 1-epimerase: GALM.
* beta-D-Glucose <=> beta-D-Glucose 6-phosphate. ATP + beta-D-Glucose <=> ADP + beta-D-Glucose 6-phosphate (R01600, EC 2.7.1.1, 2.7.1.2). Catalysed by hexokinase: 111931491, HK1, HK3, 111938897; glucokinase: GCK.
* beta-D-Glucose <=> beta-D-Glucose 6-phosphate. beta-D-Glucose + ADP <=> beta-D-Glucose 6-phosphate + AMP (R09086, EC 2.7.1.147). Catalysed by ADP-dependent glucokinase: ADPGK.
* alpha-D-Glucose <=> Dextrin. Dextrin + H2O <=> D-Glucose + Dextrin (R01791, EC 3.2.1.3). Catalysed by maltase-glucoamylase: 111933809, SI (111933810), 111943230.
* alpha-D-Glucose 6-phosphate <=> alpha-D-Glucose. alpha-D-Glucose 6-phosphate + H2O <=> alpha-D-Glucose + Orthophosphate (R01788, EC 3.1.3.9). Catalysed by glucose-6-phosphatase: G6PC2 (111932120), G6PC3 (111940090), G6PC1 (111940133).
* (Man)1 (Ser/Thr)1 <=> (GlcNAc)1 (Man)1 (Ser/Thr)1. UDP-N-acetyl-D-glucosamine + G13027 <=> UDP + G13026 (R07619, EC 2.4.1.-). Catalysed by beta-1,2-N-acetylglucosaminyltransferase: POMGNT1 (111933102).
* (GlcNAc)1 (Man)1 (Ser/Thr)1 <=> (GlcNAc)2 (Man)1 (Ser/Thr)1. UDP-N-acetyl-D-glucosamine + G13026 <=> UDP + G13028 (R07621, EC 2.4.1.-). Catalysed by mannosyl alpha-1,6-glycoprotein beta-1,6-N-acetyl-glucosaminyltransferase, isozyme B: MGAT5B.
* CTP <=> CMP. CTP + H2O <=> CMP + Diphosphate (R00515, EC 3.6.1.9, 3.6.1.-). Catalysed by ectonucleotide pyrophosphatase/phosphodiesterase family member 1/3: ENPP1, ENPP3; putative bifunctional nucleoside triphosphate pyrophosphatase / methyltransferase: ASMTL (111945741).
* CMP <=> Cytidine. CMP + H2O <=> Cytidine + Orthophosphate (R00511, EC 3.1.3.5, 3.1.3.91). Catalysed by 5'-nucleotidase: 111930760, NT5C2, NT5M, NT5C, 111938924, NT5C1A, NT5C1B; 5'-nucleotidase: NT5E; 7-methylguanosine nucleotidase: NT5C3A (111923597), NT5C3B (111939970).
* Cytidine <=> Uridine. Cytidine + H2O <=> Uridine + Ammonia (R01878, EC 3.5.4.5). Catalysed by cytidine deaminase: CDA (111938523).
* Malonate <=> Malonyl-CoA. ATP + Malonate + CoA <=> AMP + Diphosphate + Malonyl-CoA (R12300, EC 6.2.1.76, 6.2.1.-). Catalysed by malonyl-CoA/methylmalonyl-CoA synthetase: ACSF3.
* Uracil <=> Pseudouridine 5'-phosphate. Uracil + D-Ribose 5-phosphate <=> Pseudouridine 5'-phosphate + H2O (R01055, EC 4.2.1.70). Catalysed by pseudouridylate synthase / pseudouridine kinase: 111936907.
* CMP <=> Cytidine. ATP + Cytidine <=> ADP + CMP (R00513, EC 2.7.1.48). Catalysed by uridine kinase: UCK1 (111922378), 111927459, UCK2 (111932491), UCKL1 (111938110).
* CMP <=> Cytidine. UTP + Cytidine <=> UDP + CMP (R00516). Catalysed by uridine kinase: UCK1, 111927459, UCK2, UCKL1.
* CMP <=> Cytidine. GTP + Cytidine <=> GDP + CMP (R00517, EC 2.7.1.48). Catalysed by uridine kinase: UCK1, 111927459, UCK2, UCKL1.
* CMP <=> Cytidine. dATP + Cytidine <=> dADP + CMP (R01548). Catalysed by uridine kinase: UCK1, 111927459, UCK2, UCKL1.
* CMP <=> Cytidine. dGTP + Cytidine <=> dGDP + CMP (R02091). Catalysed by uridine kinase: UCK1, 111927459, UCK2, UCKL1.
* CMP <=> Cytidine. dCTP + Cytidine <=> dCDP + CMP (R02371). Catalysed by uridine kinase: UCK1, 111927459, UCK2, UCKL1.
* CMP <=> Cytidine. dUTP + Cytidine <=> dUDP + CMP (R02372). Catalysed by uridine kinase: UCK1, 111927459, UCK2, UCKL1.
* CTP <=> CDP. CTP + H2O <=> CDP + Orthophosphate (R00569, EC 3.6.1.5). Catalysed by apyrase: ENTPD3, ENTPD1, ENTPD8.
* CDP <=> CMP. ATP + CMP <=> ADP + CDP (R00512, EC 2.7.4.14). Catalysed by UMP-CMP kinase: CMPK1; UMP-CMP kinase 2, mitochondrial: CMPK2.
* CDP <=> CMP. CDP + H2O <=> CMP + Orthophosphate (R00514, EC 3.6.1.5). Catalysed by apyrase: ENTPD3, ENTPD1, ENTPD8.
* UTP <=> UDP. UTP + H2O <=> UDP + Orthophosphate (R00159, EC 3.6.1.5). Catalysed by apyrase: ENTPD3, ENTPD1, ENTPD8.
* dUDP <=> dUMP. ATP + dUMP <=> ADP + dUDP (R02098, EC 2.7.4.9). Catalysed by dTMP kinase: DTYMK.
* dUMP <=> dCMP. dCMP + H2O <=> dUMP + Ammonia (R01663, EC 3.5.4.12). Catalysed by dCMP deaminase: DCTD (111927943).
* L-Lysine + Biotin <=> Biocytin. Biocytin + H2O <=> Biotin + L-Lysine (R01077, EC 3.5.1.12). Catalysed by biotinidase: BTD (111923444).
* D-Proline <=> 1-Pyrroline-2-carboxylate. D-Proline + Oxygen <=> 1-Pyrroline-2-carboxylate + Hydrogen peroxide (R02894, EC 1.4.3.3). Catalysed by D-amino-acid oxidase: DAO.
* Cadaverine <=> 5-Aminopentanal. Cadaverine + H2O + Oxygen <=> 5-Aminopentanal + Ammonia + Hydrogen peroxide (R06740, EC 1.4.3.21). Catalysed by primary-amine oxidase: AOC3 (111940130), 111940132.
* (S)-2,3,4,5-Tetrahydropyridine-2-carboxylate <=> L-Pipecolate. L-Pipecolate + Oxygen <=> (S)-2,3,4,5-Tetrahydropyridine-2-carboxylate + Hydrogen peroxide (R02204, EC 1.5.3.7). Catalysed by sarcosine oxidase / L-pipecolate oxidase: PIPOX.
* L-Serine <=> D-Serine (R00589, EC 5.1.1.18). Catalysed by serine racemase: SRR (111937754).
* D-Serine <=> Pyruvate. D-Serine <=> Pyruvate + Ammonia (R00221, EC 4.3.1.18). Catalysed by D-serine ammonia-lyase: 111925481.
* L-Serine <=> L-Cysteine. L-Serine + Hydrogen sulfide <=> L-Cysteine + H2O (R00891, EC 4.2.1.22). Catalysed by cystathionine beta-synthase: 111927493, 111927519.
* L-Serine <=> 5,10-Methylenetetrahydromethanopterin. L-Serine + 5,6,7,8-Tetrahydromethanopterin <=> 5,10-Methylenetetrahydromethanopterin + Glycine + H2O (R09099, EC 2.1.2.1). Catalysed by glycine hydroxymethyltransferase: SHMT1.
* Chitin <=> N-Acetyl-D-glucosamine. Chitin + H2O <=> N-Acetyl-D-glucosamine + Chitin (R01206, EC 3.2.1.14). Catalysed by chitinase: 111939696, 111939809.

Name of this pathway: Metabolic pathways - Cyanistes caeruleus (blue tit)
KEGG pathway ccae01100
